KBase model GCF_000800295.1: Terpenoid backbone biosynthesis
Organism: Parvimonas micra
10 reactions and 8 genes.
The model file names no subsystems; reactions are grouped by the subsystem or pathway that their identifiers have in BiGG, VMH, KEGG or MetaCyc, so a group may be only a fragment of its pathway.

- Isopentenyldiphosphate <-> DMAPP in the cytosol. Isopentenyl-diphosphate delta3-delta2-isomerase (EC 5.3.3.2), encoded by NW74_RS00220.
- Isopentenyldiphosphate + DMAPP -> PPi + H+ + Geranyldiphosphate in the cytosol. Dimethylallyl-diphosphate:isopentenyl-diphosphate (EC 2.5.1.1), encoded by NW74_RS05830.
- Isopentenyldiphosphate + Geranyldiphosphate -> PPi + H+ + Farnesyldiphosphate in the cytosol. Geranyl-diphosphate:isopentenyl-diphosphate geranyltrans-transferase (EC 2.5.1.10), encoded by NW74_RS05830.
- Isopentenyldiphosphate + Farnesyldiphosphate -> PPi + H+ + Geranylgeranyl diphosphate in the cytosol. trans,trans-Farnesyl-diphosphate:isopentenyl-diphosphate farnesyltranstransferase (EC 2.5.1.29), encoded by NW74_RS04110.
- 8 Isopentenyldiphosphate + Farnesyldiphosphate <-> 8 PPi + 8 H+ + Bactoprenyl diphosphate in the cytosol. Undecaprenyl diphosphate synthase (EC 2.5.1.31), encoded by NW74_RS04395.
- NADPH + H+ + 1-Hydroxy-2-methyl-2-butenyl 4-diphosphate -> H2O + NADP + DMAPP in the cytosol. dimethyallyl diphosphate:NADP+ oxidoreductase (EC 1.17.1.2), no gene assigned.
- NADPH + H+ + 1-deoxy-D-xylulose5-phosphate -> NADP + 2-C-methyl-D-erythritol4-phosphate in the cytosol. 1-Deoxy-D-xylulose-5-phosphate isomeroreductase (EC 1.1.1.267), no gene assigned.
- CTP + 2-C-methyl-D-erythritol4-phosphate <-> PPi + 4--cytidine5-diphospho-2-C-methyl-D-erythritol in the cytosol. CTP: 2-C-Methyl-D-erythritol 4-phosphate cytidylyltransferase (EC 2.7.7.60), encoded by NW74_RS04235 and NW74_RS04355.
- ATP + 4--cytidine5-diphospho-2-C-methyl-D-erythritol <-> ADP + H+ + 2-phospho-4--cytidine5-diphospho-2-C-methyl-D-erythritol in the cytosol. ATP:4-(Cytidine 5'-diphospho)-2-C-methyl-D-erythritol 2-phosphotransferase (EC 2.7.1.148), encoded by NW74_RS06345.
- 2-phospho-4--cytidine5-diphospho-2-C-methyl-D-erythritol <-> CMP + 2-C-methyl-D-erythritol2-4-cyclodiphosphate in the cytosol. 2-Phospho-4-(cytidine 5'-diphospho)-2-C-methyl-D-erythritol CMP-lyase (cyclizing) (EC 4.6.1.12), encoded by NW74_RS04350.

Genes: NW74_RS04110, NW74_RS00220, NW74_RS04350, NW74_RS06345, NW74_RS04235, NW74_RS04355, NW74_RS05830, NW74_RS04395